Pyrimidine metabolism in Lactobacillus crispatus
Subsystem of Lactobacillus crispatus FB049-03 (Tjmoutinho/Lactobacillus), a genome-scale metabolic model of Lactobacillus crispatus. It holds 36 reactions and 37 genes.
The model file names no subsystems; reactions are grouped by the subsystem or pathway that their identifiers have in BiGG, VMH, KEGG or MetaCyc, so a group may be only a fragment of its pathway.

reaction | equation | compartment | EC | gene rule | PMID
rxn00364_c: ATP:CMP phosphotransferase | ATP + CMP + H+ <-> ADP + CDP | cytosol | 2.7.4.14, 2.7.4.25 | 883094_._3_._peg_._1095 | -
rxn06076_c: 2'-Deoxycytidine diphosphate:oxidized-thioredoxin 2'-oxidoreductase | CDP + trdrd -> H2O + dCDP + trdox | cytosol | 1.17.4.1 | (883094_._3_._peg_._1726 or 883094_._3_._peg_._2420) and (883094_._3_._peg_._1727 or 883094_._3_._peg_._2421) and 883094_._3_._peg_._2422 | -
rxn01219_c: ATP:dCMP phosphotransferase | ATP + H+ + dCMP <-> ADP + dCDP | cytosol | 2.7.4.14, 2.7.4.25 | 883094_._3_._peg_._1095 | -
rxn05289_c: NADPH:oxidized-thioredoxin oxidoreductase | NADPH + H+ + trdox <-> NADP + trdrd | cytosol | 1.6.4.5, 1.8.1.9 | 883094_._3_._peg_._271 or 883094_._3_._peg_._490 | -
rxn05235_c: 2'-Deoxyuridine 5'-triphosphate:oxydized-thioredoxin 2'-oxidoreductase | CTP + trdrd -> H2O + dCTP + trdox | cytosol | 1.17.4.2 | 883094_._3_._peg_._2070 | -
rxn05236_c: 2'-Deoxyuridine 5'-triphosphate:oxydized-thioredoxin 2'-oxidoreductase | UTP + trdrd -> H2O + dUTP + trdox | cytosol | 1.17.4.2 | 883094_._3_._peg_._2070 | -
rxn01519_c: dUTP nucleotidohydrolase | H2O + dUTP -> PPi + 2 H+ + dUMP | cytosol | 3.6.1.19, 3.6.1.23 | 883094_._3_._peg_._586 | -
rxn01518_c: ATP:deoxyuridine 5'-phosphotransferase | ATP + Deoxyuridine <-> ADP + H+ + dUMP | cytosol | 2.7.1.21 | 883094_._3_._peg_._186 | -
rxn01517_c: ATP:dUMP phosphotransferase | ATP + H+ + dUMP <-> ADP + dUDP | cytosol | 2.7.4.4, 2.7.4.9 | 883094_._3_._peg_._719 | -
rxn01520_c: 5,10-Methylenetetrahydrofolate:dUMP C-methyltransferase | 5-10-Methylenetetrahydrofolate + dUMP -> dTMP + Dihydrofolate | cytosol | 2.1.1.45 | 883094_._3_._peg_._1223 | -
rxn01143_c: ATP:thymidine 5'-phosphotransferase | ATP + Thymidine <-> ADP + H+ + dTMP | cytosol | 2.7.1.21 | 883094_._3_._peg_._186 | -
rxn01513_c: ATP:dTMP phosphotransferase | ATP + H+ + dTMP <-> ADP + dTDP | cytosol | 2.7.4.12, 2.7.4.13, 2.7.4.9 | 883094_._3_._peg_._556 | -
rxn06075_c: 2'-Deoxyuridine 5'-diphosphate:oxidized-thioredoxin 2'-oxidoreductase | UDP + trdrd -> H2O + dUDP + trdox | cytosol | 1.17.4.1 | (883094_._3_._peg_._1726 or 883094_._3_._peg_._2420) and (883094_._3_._peg_._1727 or 883094_._3_._peg_._2421) and 883094_._3_._peg_._2422 | -
rxn01217_c: dCMP aminohydrolase | H2O + H+ + dCMP -> NH3 + dUMP | cytosol | 3.5.4.12 | 883094_._3_._peg_._2008 | -
rxn01362_c: Orotidine-5'-phosphate:diphosphate phospho-alpha-D-ribosyl-transferase | PRPP + Orotate -> PPi + H+ + Orotidylic acid | cytosol | 2.4.2.10 | 883094_._3_._peg_._677 | -
rxn00710_c: orotidine-5'-phosphate carboxy-lyase (UMP-forming) | H+ + Orotidylic acid -> CO2 + UMP | cytosol | 4.1.1.23 | 883094_._3_._peg_._678 | -
rxn00713_c: GTP:uridine 5'-phosphotransferase | GTP + Uridine <-> GDP + H+ + UMP | cytosol | 2.7.1.48 | 883094_._3_._peg_._373 or 883094_._3_._peg_._374 | -
rxn00119_c: ATP:UMP phosphotransferase | ATP + H+ + UMP <-> ADP + UDP | cytosol | 2.7.4.14, 2.7.4.22, 2.7.4.4 | 883094_._3_._peg_._1900 or 883094_._3_._peg_._719 | -
rxn00709_c: ATP:uridine 5'-phosphotransferase | ATP + Uridine <-> ADP + H+ + UMP | cytosol | 2.7.1.48 | 883094_._3_._peg_._373 or 883094_._3_._peg_._374 | -
rxn00715_c: ITP:uridine 5'-phosphotransferase | ITP + Uridine <-> H+ + IDP + UMP | cytosol | 2.7.1.48 | 883094_._3_._peg_._373 or 883094_._3_._peg_._374 | -
rxn00707_c: ITP:cytidine 5'-phosphotransferase | ITP + Cytidine <-> CMP + H+ + IDP | cytosol | 2.7.1.48 | 883094_._3_._peg_._1095 | -
rxn01465_c: (S)-Dihydroorotate amidohydrolase | H2O + S-Dihydroorotate <-> H+ + N-Carbamoyl-L-aspartate | cytosol | 3.5.2.3 | 883094_._3_._peg_._682 | -
rxn00369_c: GTP:cytidine 5'-phosphotransferase | GTP + Cytidine <-> GDP + CMP + H+ | cytosol | 2.7.1.-, 2.7.1.48 | 883094_._3_._peg_._373 or 883094_._3_._peg_._374 | -
rxn02762_c: 2',3'-Cyclic CMP 3'-nucleotidohydrolase | H2O + 2',3'-Cyclic CMP -> H+ + 3'-CMP | cytosol | 3.1.4.16 | 883094_._3_._peg_._1108 | -
rxn02522_c: 2',3'-Cyclic UMP 3'-nucleotidohydrolase | H2O + 2',3'-Cyclic UMP -> H+ + 3'-UMP | cytosol | 3.1.4.16 | 883094_._3_._peg_._1108 | -
rxn00412_c: UTP:L-glutamine amido-ligase (ADP-forming) | H2O + ATP + L-Glutamine + UTP -> ADP + Phosphate + L-Glutamate + CTP + 2 H+ | cytosol | 6.3.4.2 | 883094_._3_._peg_._1989 | -
rxn00410_c: UTP:ammonia ligase(ADP-forming) | ATP + NH3 + UTP <-> ADP + Phosphate + CTP + 2 H+ | cytosol | 6.3.4.2 | 883094_._3_._peg_._1989 | -
rxn00414_c: hydrogen-carbonate:L-glutamine amido-ligase (ADP-forming, carbamate-phosphorylating) | H2O + 2 ATP + L-Glutamine + H2CO3 -> 2 ADP + Phosphate + L-Glutamate + 2 H+ + Carbamoylphosphate | cytosol | 6.3.5.5 | (883094_._3_._peg_._683 or 883094_._3_._peg_._996) and (883094_._3_._peg_._684 or 883094_._3_._peg_._995) | -
rxn01018_c: Carbamoyl-phosphate:L-aspartate carbamoyltransferase | L-Aspartate + Carbamoylphosphate -> Phosphate + H+ + N-Carbamoyl-L-aspartate | cytosol | 2.1.3.2 | 883094_._3_._peg_._681 | -
rxn00365_c: ATP:cytidine 5'-phosphotransferase | ATP + Cytidine <-> ADP + CMP + H+ | cytosol | 2.7.1.-, 2.7.1.213, 2.7.1.48 | 883094_._3_._peg_._373 or 883094_._3_._peg_._374 | -
rxn00368_c: UTP:cytidine 5'-phosphotransferase | UTP + Cytidine <-> UDP + CMP + H+ | cytosol | 2.7.1.48 | 883094_._3_._peg_._373 or 883094_._3_._peg_._374 | -
rxn01800_c: Deoxycytidine aminohydrolase | H2O + H+ + Deoxycytidine -> NH3 + Deoxyuridine | cytosol | 3.5.4.14, 3.5.4.5 | 883094_._3_._peg_._712 | -
rxn01368_c: Cytidine aminohydrolase | H2O + H+ + Cytidine -> NH3 + Uridine | cytosol | 3.5.4.5 | 883094_._3_._peg_._712 | -
rxn01366_c: Uridine:phosphate alpha-D-ribosyltransferase | Phosphate + Uridine <-> Uracil + Ribose 1-phosphate | cytosol | 2.4.2.2, 2.4.2.3 | 883094_._3_._peg_._1078 or 883094_._3_._peg_._1079 | -
rxn00776_c: uracil hydro-lyase (adding D-ribose 5-phosphate;pseudouridine-5'-phosphate-forming) | Uracil + ribose-5-phosphate -> H2O + Pseudouridine 5'-phosphate | cytosol | 3.2.-.-, 4.2.1.70 | 883094_._3_._peg_._1098 and 883094_._3_._peg_._158 and 883094_._3_._peg_._997 | -
rxn00711_c: UMP:diphosphate phospho-alpha-D-ribosyltransferase | Uracil + PRPP -> PPi + H+ + UMP | cytosol | 2.4.2.9 | (883094_._3_._peg_._391 or 883094_._3_._peg_._680) and 883094_._3_._peg_._182 | -